Path2Models BMID000000140620: Porphyrin and chlorophyll metabolism
Organism: Komagataella pastoris (strain GS115 / ATCC 20864)
18 reactions and 16 genes.
The model assigns no subsystems; reactions are grouped by the KEGG pathway of their KEGG reaction, so a group may be only a fragment of its pathway. Arrows are two-way because the pipeline did not curate directions.

- H(+) + glycine + succinyl-CoA(5-) ⇌ CoA + CO(2) + 5-aminolevulinate in the intracellular. succinyl-CoA:glycine C-succinyltransferase (decarboxylating) (EC 2.3.1.37), encoded by PAS_chr2_1_0716.
- H(+) + 2 H2O + porphobilinogen(1-) ⇌ 2 5-aminolevulinate in the intracellular. 5-aminolevulinate hydro-lyase (adding 5-aminolevulinate and cyclizing; porphobilinogen-forming) (EC 4.2.1.24), encoded by PAS_chr4_0418.
- 2 H(+) + dioxygen + coproporphyrinogen III(4-) ⇌ 2 CO(2) + 2 H2O + protoporphyrinogen(2-) in the intracellular. Coproporphyrinogen:oxygen oxidoreductase(decarboxylating) (EC 1.3.3.3), encoded by PAS_chr3_0943.
- 4 H(+) + uroporphyrinogen III(8-) ⇌ 4 CO(2) + coproporphyrinogen III(4-) in the intracellular. Uroporphyrinogen-III carboxy-lyase (EC 4.1.1.37), encoded by PAS_chr3_0954.
- 4 H(+) + uroporphyrinogen I ⇌ 4 CO(2) + coproporphyrinogen I in the intracellular. Uroporphyrinogen I carboxy-lyase (EC 4.1.1.37), encoded by PAS_chr3_0954.
- 2 CO(2) + 2 5'-deoxyadenosine + protoporphyrinogen(2-) + 2 L-methionine zwitterion ⇌ 2 S-adenosyl-L-methionine + coproporphyrinogen III(4-) in the intracellular. coproporphyrinogen-III:S-adenosyl-L-methionine oxidoreductase(decarboxylating) (EC 1.3.99.22), encoded by PAS_chr3_0943.
- H(+) + 2 S-adenosyl-L-homocysteine + dihydrosirohydrochlorin ⇌ 2 S-adenosyl-L-methionine + uroporphyrinogen III(8-) in the intracellular. S-adenosyl-L-methionine:uroporphyrin-III C-methyltransferase (EC 2.1.1.107), encoded by PAS_chr1_3_0078.
- H2O + uroporphyrinogen III(8-) ⇌ preuroporphyrinogen(8-) in the intracellular. Hydroxymethylbilane hydro-lyase(cyclizing) (EC 4.2.1.75), encoded by PAS_chr2_1_0533.
- H2O + 4 porphobilinogen(1-) ⇌ 4 NH4(+) + preuroporphyrinogen(8-) in the intracellular. porphobilinogen:(4-[2-carboxyethyl]-3-[carboxymethyl]pyrrol-2-yl)methyltransferase (hydrolysing) (EC 2.5.1.61, 4.2.1.24, 4.3.1.8), encoded by PAS_chr1_4_0303.
- 3 hydrogen peroxide + Protoporphyrin ⇌ protoporphyrinogen(2-) + 3 dioxygen in the intracellular. protoporphyrinogen-IX:oxygen oxidoreductase (EC 1.3.3.4), encoded by PAS_chr4_0055.
- Protoporphyrin + 3 Menaquinol ⇌ protoporphyrinogen(2-) + 3 Menaquinone in the intracellular. protoporphyrinogen IX:menaquinone oxidoreductase (EC 1.3.5.3), encoded by PAS_chr4_0055.
- holocytochrome c ⇌ heme b + Apocytochrome c in the intracellular. Cytochrome c apocytochrome-c-lyase (EC 4.4.1.17), encoded by PAS_chr2_2_0290 or PAS_chr2_2_0293.
- H2O + heme b + Farnesyl diphosphate ⇌ diphosphate(3-) + ferroheme o in the intracellular. protoheme IX farnesyltransferase (EC 2.5.1.-), encoded by PAS_chr1_3_0194.
- ferroheme o ⇌ heme a in the intracellular. R07412, encoded by PAS_chr4_0449.
- ATP + L-glutamate + tRNA(Glu) ⇌ diphosphate(3-) + AMP + L-glutamyl-tRNA(Glu) in the intracellular. L-glutamate:tRNA(Glu) ligase (AMP-forming) (EC 6.1.1.17, 6.1.1.24), encoded by PAS_chr1_1_0241 or PAS_chr1_4_0598.
- 2 H(+) + heme b ⇌ Fe(2+) + Protoporphyrin in the intracellular. protoheme ferro-lyase (protoporphyrin-forming) (EC 4.99.1.1), encoded by PAS_chr3_0264.
- H(+) + 2 H(+) + siroheme ⇌ Fe(2+) + sirohydrochlorin in the intracellular. S-Adenosyl-L-methionine:uroporphyrin-III C-methyltransferase (EC 4.99.1.4), encoded by PAS_chr1_4_0222.
- H(+) + NADH(2-) + sirohydrochlorin ⇌ NAD(+) + dihydrosirohydrochlorin in the intracellular. S-Adenosyl-L-methionine:uroporphyrin-III C-methyltransferase (EC 1.3.1.76, 2.1.1.107), encoded by PAS_chr1_4_0222.

Genes: PAS_chr2_1_0716, PAS_chr3_0943, PAS_chr2_2_0290, PAS_chr2_2_0293, PAS_chr1_3_0194, PAS_chr3_0264, PAS_chr4_0055, PAS_chr3_0954, PAS_chr2_1_0533, PAS_chr1_3_0078, PAS_chr1_4_0303, PAS_chr4_0418, PAS_chr1_1_0241, PAS_chr1_4_0598, PAS_chr1_4_0222, PAS_chr4_0449